ModelinRefCondition_dgdg161_c (bgoli/cbmpy-dev): Sulfolipid Biosynthesis
Organism: an organism or community that the file does not name
10 reactions.
The model file names no subsystems; reactions are grouped by the subsystem or pathway that their identifiers have in BiGG, VMH, KEGG or MetaCyc, so a group may be only a fragment of its pathway.

reaction | equation | compartment | EC | gene rule | PMID
UDP-6-sulfo-6-deoxyglucose sulfohydrolase | H+ + UDPglucose + Sulfite → H2O + UDP-6-sulfoquinovose | cytosol | 3.13.1.1 | - | -
sulfoquinovosyltransferase  (n-C18_2) | H2O + 1,2-Diacyl-sn-glycerol (dioctadec-9-12-dienoyl, n-C18_2) + UDP-6-sulfoquinovose → H+ + UDP + Sulfoquinovosyldiacylglycerol (n-C18_2) | cytosol | - | - | -
sulfoquinovosyltransferase  (n-C18_0) | H2O + 1,2-Diacyl-sn-glycerol (dioctadecanoyl, n-C18_0) + UDP-6-sulfoquinovose → H+ + UDP + Sulfoquinovosyldiacylglycerol (n-C18_0) | cytosol | - | - | -
sulfoquinovosyltransferase  (n-C18_1) | H2O + 1,2-Diacyl-sn-glycerol (dioctadec-9-enoyl, n-C18_1) + UDP-6-sulfoquinovose → H+ + UDP + Sulfoquinovosyldiacylglycerol (n-C18_1) | cytosol | - | - | -
sulfoquinovosyltransferase  (n-C18_4) | H2O + 1,2-Diacyl-sn-glycerol (dioctadec-6-9-12-15-tetraenoyl, n-C18_4) + UDP-6-sulfoquinovose → H+ + UDP + Sulfoquinovosyldiacylglycerol (n-C18_4) | cytosol | - | - | -
sulfoquinovosyltransferase  (n-C18_3) | H2O + 1,2-Diacyl-sn-glycerol (dioctadec-9-12-15-trienoyl, n-C18_3) + UDP-6-sulfoquinovose → H+ + UDP + Sulfoquinovosyldiacylglycerol (n-C18_3) | cytosol | - | - | -
sulfoquinovosyltransferase  (n-C16_1) | H2O + 1,2-Diacyl-sn-glycerol (dihexadec-9-enoyl, n-C16_1) + UDP-6-sulfoquinovose → H+ + UDP + Sulfoquinovosyldiacylglycerol (n-C16_1) | cytosol | - | - | -
sulfoquinovosyltransferase  (n-C16_0) | H2O + 1,2-Diacyl-sn-glycerol (dihexadecanoyl, n-C16_0) + UDP-6-sulfoquinovose → H+ + UDP + Sulfoquinovosyldiacylglycerol (n-C16_0) | cytosol | - | - | -
sulfoquinovosyltransferase  (n-C18_1) | H2O + 1,2-Diacyl-sn-glycerol (dioctadec-11-enoyl, n-C18_1) + UDP-6-sulfoquinovose → H+ + UDP + Sulfoquinovosyldiacylglycerol (n-C18_1) | cytosol | - | - | -
sulfoquinovosyltransferase  (n-C18_3) | H2O + 1,2-Diacyl-sn-glycerol (dioctadec-6-9-12-trienoyl, n-C18_3) + UDP-6-sulfoquinovose → H+ + UDP + Sulfoquinovosyldiacylglycerol (n-C18_3) | cytosol | - | - | -